One subsystem of model_delbrueckii_curado (saranicolesousa/S4WC), a genome-scale metabolic model of an organism or community that the file does not name: 21 reactions and 2 genes.
The model file names no subsystems; reactions are grouped by the subsystem or pathway that their identifiers have in BiGG, VMH, KEGG or MetaCyc, so a group may be only a fragment of its pathway.

- 3-oxo-decanoyl-[acp] + NADPH(4-) + H+ -> (R)-3-hydroxy-decanoyl-[acp] + NADP(3-) in the cytosol. 3-oxoacyl-[acyl-carrier-protein] reductase (1.1.1.100), encoded by CCE90807.
- 3-oxo-dodecanoyl-[acp] + NADPH(4-) -> (R)-3-hydroxy-dodecanoyl-[acp] + 2 H+ + NADP(3-) in the mitochondrion. 3-oxoacyl-[acyl-carrier-protein] reductase (1.1.1.100), encoded by CCE90807.
- 3-oxo-hexadecanoyl-[acp] + NADPH(4-) -> (R)-3-hydroxy-palmitoyl-[acp] + 3 H+ + NADP(3-) in the cytosol. 3-oxoacyl-[acyl-carrier-protein] reductase (1.1.1.100), encoded by CCE90807.
- 3-oxo-hexadecanoyl-[acp] + NADPH(4-) -> (R)-3-hydroxy-palmitoyl-[acp] + 3 H+ + NADP(3-) in the mitochondrion. 3-oxoacyl-[acyl-carrier-protein] reductase (1.1.1.100), encoded by CCE90807.
- 3-oxo-stearoyl-[acp] + NADPH(4-) -> (R)-3-hydroxy-stearoyl-[acp] + H+ + NADP(3-) in the cytosol. 3-oxoacyl-[acyl-carrier-protein] reductase (1.1.1.100), encoded by CCE90807.
- 3-oxo-tetradecanoyl-[acp] + NADPH(4-) -> (R)-3-hydroxy-tetradecanoyl-[acp] + H+ + NADP(3-) in the cytosol. 3-oxoacyl-[acyl-carrier-protein] reductase (1.1.1.100), encoded by CCE90807.
- 3-oxo-hexanoyl-[acp] + NADPH(4-) + H+ -> (R)-3-hydroxy-hexanoyl-[acp] + NADP(3-) in the cytosol. 3-oxoacyl-[acyl-carrier-protein] reductase (1.1.1.100), encoded by CCE90807.
- (R)-3-hydroxy-hexanoyl-[acp] + 2 H+ -> H2O + (2E)-hexenoyl-[acp] in the cytosol. 3-hydroxyacyl-[acyl-carrier-protein] dehydratase (4.2.1.59) (EC 2.3.1.86), encoded by CCE92333.
- 3-oxo-hexanoyl-[acp] + NADPH(4-) + H+ -> (R)-3-hydroxy-hexanoyl-[acp] + NADP(3-) in the mitochondrion. 3-oxoacyl-[acyl-carrier-protein] reductase (1.1.1.100), encoded by CCE90807.
- (R)-3-hydroxy-hexanoyl-[acp] + 2 H+ -> H2O + (2E)-hexenoyl-[acp] in the mitochondrion. 3-hydroxyacyl-[acyl-carrier-protein] dehydratase (4.2.1.59) (EC 2.3.1.86), encoded by CCE92333.
- 3-oxo-octanoyl-[acp] + NADPH(4-) + H+ -> (R)-3-hydroxy-octanoyl-[acp] + NADP(3-) in the cytosol. 3-oxoacyl-[acyl-carrier-protein] reductase (1.1.1.100), encoded by CCE90807.
- (R)-3-hydroxy-octanoyl-[acp] + 2 H+ -> H2O + (2E)-octenoyl-[acp] in the cytosol. 3-hydroxyacyl-[acyl-carrier-protein] dehydratase (4.2.1.59) (EC 2.3.1.86), encoded by CCE92333.
- 3-oxo-octanoyl-[acp] + NADPH(4-) + H+ -> (R)-3-hydroxy-octanoyl-[acp] + NADP(3-) in the mitochondrion. 3-oxoacyl-[acyl-carrier-protein] reductase (1.1.1.100), encoded by CCE90807.
- (R)-3-hydroxy-octanoyl-[acp] + 2 H+ -> H2O + (2E)-octenoyl-[acp] in the mitochondrion. 3-hydroxyacyl-[acyl-carrier-protein] dehydratase (4.2.1.59) (EC 2.3.1.86), encoded by CCE92333.
- (R)-3-hydroxy-butanoyl-[acp] + 2 H+ -> (2E)-butenoyl-[acp] + H2O in the cytosol. 3-hydroxyacyl-[acyl-carrier-protein] dehydratase (4.2.1.59) (EC 2.3.1.86), encoded by CCE92333.
- (R)-3-hydroxy-butanoyl-[acp] + 2 H+ -> (2E)-butenoyl-[acp] + H2O in the mitochondrion. 3-hydroxyacyl-[acyl-carrier-protein] dehydratase (4.2.1.59) (EC 2.3.1.86), encoded by CCE92333.
- 3-hydroxyglutarate-methylester-[acp] -> (2E)-glutarate-methylester-[acp] + H2O in the cytosol. 3-hydroxyacyl-[acyl-carrier-protein] dehydratase (4.2.1.59) (EC 2.3.1.86), encoded by CCE92333.
- 3-hydroxypimelate-methylester-[acp] -> (2E)-pimelate-methylester-[acp] + H2O in the cytosol. 3-hydroxyacyl-[acyl-carrier-protein] dehydratase (4.2.1.59) (EC 2.3.1.86), encoded by CCE92333.
- 3-oxo-dodecanoyl-[acp] + NADPH(4-) -> (R)-3-hydroxy-dodecanoyl-[acp] + 2 H+ + NADP(3-) in the cytosol. 3-oxoacyl-[acyl-carrier-protein] reductase (1.1.1.100), encoded by CCE90807.
- 3-oxo-stearoyl-[acp] + NADPH(4-) -> (R)-3-hydroxy-stearoyl-[acp] + H+ + NADP(3-) in the mitochondrion. 3-oxoacyl-[acyl-carrier-protein] reductase (1.1.1.100), encoded by CCE90807.
- 3-oxo-decanoyl-[acp] + NADPH(4-) + H+ -> (R)-3-hydroxy-decanoyl-[acp] + NADP(3-) in the mitochondrion. 3-oxoacyl-[acyl-carrier-protein] reductase (1.1.1.100)_0_0_1_0_0, encoded by CCE90807.

Subsystem: fatty acid elongation -- saturated